ModelinRefCondition_sucsal_c (bgoli/cbmpy-dev): Pyruvate metabolism
Organism: an organism or community that the file does not name
5 reactions.
The model file names no subsystems; reactions are grouped by the subsystem or pathway that their identifiers have in BiGG, VMH, KEGG or MetaCyc, so a group may be only a fragment of its pathway.

1. D-Lactaldehyde_NAD+ oxidoreductase (glutathione-formylating) (LALDO)
   NAD+ + Reduced glutathione + D-Lactaldehyde <=> H+ + NADH + (R)-S-Lactoylglutathione  (cytosol)

2. D-lactate dehydrogenase (LDH_D), EC 1.1.1.28
   NAD+ + D-Lactate <=> H+ + NADH + Pyruvate  (cytosol)

3. acetate kinase (ACKr), EC 2.7.2.1, 2.7.2.15
   ATP + Acetate <=> ADP + Acetyl phosphate  (cytosol)

4. phosphotransacetylase (PTAr), EC 2.3.1.8
   Acetyl-CoA + Phosphate <=> CoA + Acetyl phosphate  (cytosol)

5. acetyl-CoA synthetase (ACS), EC 6.2.1.1
   ATP + CoA + Acetate => Diphosphate + Acetyl-CoA + AMP  (cytosol)